One subsystem of Aliivibrio_salmonicida_A_A32_bc76_testmultiplegenomes (TheMEMOLab/SalmonMicrobialGenomeAtlas_SMGA), a genome-scale metabolic model of Aliivibrio salmonicida: 5 reactions and 1 gene.
The model file names no subsystems; reactions are grouped by the subsystem or pathway that their identifiers have in BiGG, VMH, KEGG or MetaCyc, so a group may be only a fragment of its pathway.

reaction | equation | compartment | EC | gene rule | PMID
1D myo Inositol 3 phosphate phosphohydrolase | H2O + 1D-myo-Inositol 3-phosphate => Phosphate + Myo-Inositol | cytosol | 3.1.3.25 | Aliivibrio_salmonicida_A_A32_bc76__testmultiplegenomes.RAST.CDS.604 | -
dTTP alpha D glucose 1 phosphate thymidylyltransferase | D-Glucose 1-phosphate + DTTP => Diphosphate + DTDPglucose | cytosol | 2.7.7.24 | unknown gene | -
dTDPglucose 4 6 hydro lyase | DTDPglucose => H2O + DTDP-4-dehydro-6-deoxy-D-glucose | cytosol | 4.2.1.46 | unknown gene | -
dTDP 4 dehydro 6 deoxy D glucose 3 5 epimerase | DTDP-4-dehydro-6-deoxy-D-glucose => DTDP-4-dehydro-6-deoxy-L-mannose | cytosol | 5.1.3.13 | unknown gene | -
dTDP 6 deoxy L mannose NADP plus 4 oxidoreductase | H+ + Nicotinamide adenine dinucleotide phosphate - reduced + DTDP-4-dehydro-6-deoxy-L-mannose => Nicotinamide adenine dinucleotide phosphate + DTDP-L-rhamnose | cytosol | 1.1.1.133 | unknown gene | -

Subsystem: Streptomycin biosynthesis